One subsystem of DBVPG1788 (cdanielmachado/yeast_36_strains), a genome-scale metabolic model of Saccharomyces cerevisiae S288C: 7 reactions and 9 genes.
The model file names no subsystems; reactions are grouped by the subsystem or pathway that their identifiers have in BiGG, VMH, KEGG or MetaCyc, so a group may be only a fragment of its pathway.

1. Serine O-acetyltransferase, EC 2.3.1.30
   Acetyl-CoA + L-Serine → O-Acetyl-L-serine + CoA  (cytosol)

2. Cysteine synthase, EC 2.5.1.47, 2.5.1.65
   O-Acetyl-L-serine + Hydrogen sulfide → Acetate + L-Cysteine + H+  (cytosol)
   Genes: MCY1

3. Sulfate adenylyltransferase  ADP, EC 2.7.7.5
   ADP + H+ + Sulfate ⇌ Adenosine 5'-phosphosulfate + Phosphate  (cytosol)
   Genes: APA1

4. Adenylyl-sulfate kinase, EC 2.7.1.25
   Adenosine 5'-phosphosulfate + ATP → ADP + H+ + 3'-Phosphoadenylyl sulfate  (cytosol)
   Genes: MET14

5. Phosphoadenylyl-sulfate reductase (thioredoxin), EC 1.8.4.8
   3'-Phosphoadenylyl sulfate + Reduced thioredoxin → 2 H+ + Adenosine 3',5'-bisphosphate + Sulfite + Oxidized thioredoxin  (cytosol)
   Genes: (MET16 and TRX1) or (MET16 and TRX2)

6. 3',5'-bisphosphate nucleotidase, EC 3.1.3.7, 3.1.3.97
   H2O + Adenosine 3',5'-bisphosphate → AMP + Phosphate  (cytosol)
   Genes: MET22

7. Sulfite reductase (NADPH2), EC 1.8.1.2
   5 H+ + 3 NADPH + Sulfite ⇌ 3 H2O + Hydrogen sulfide + 3 NADP+  (cytosol)
   Genes: MET10 or MET5

Genes: MET14, MET22, MCY1, MET16, TRX1, TRX2, APA1, MET10, MET5

Subsystem: Cysteine Metabolism